target_model_Cluster23_nrps (kaist-sbml/gem): Glycosaminoglycan degradation
Organism: an organism or community that the file does not name
3 reactions and 4 genes.

1. R07807_c (R07807)
   H2O + (Gal)3(GlcNAc)2(S)2 ⇌ (Gal)2(GlcNAc)2(S)2 + D-Galactose  (cytoplasm)
   Genes: SAP1_RS05390

2. R07816_c (R07816)
   (GlcA)2(GlcNAc)2(S)2 + H2O ⇌ (GlcA)2(GlcNAc)1(S)2 + N-Acetyl-D-glucosamine  (cytoplasm)
   Genes: SAP1_RS30930 or SAP1_RS10635

3. acetyl-CoA:heparan-alpha-D-glucosaminide N-acetyltransferase (R07815)
   (GlcA)2(GlcNAc)2(S)2 + CoA ⇌ (GlcA)2(GlcN)1(GlcNAc)1(S)2 + Acetyl-CoA  (cytoplasm)
   Genes: SAP1_RS06915

Genes: SAP1_RS05390, SAP1_RS30930, SAP1_RS10635, SAP1_RS06915